One subsystem of lane122s000532_bin.1.p (franciscozorrilla/soil_auxo), a genome-scale metabolic model of an organism or community that the file does not name: 30 reactions and 40 genes.
The model file names no subsystems; reactions are grouped by the subsystem or pathway that their identifiers have in BiGG, VMH, KEGG or MetaCyc, so a group may be only a fragment of its pathway.

1. Acetylornithine transaminase, EC 2.6.1.11
   N2-Acetyl-L-ornithine + 2-Oxoglutarate <=> N-Acetyl-L-glutamate 5-semialdehyde + L-Glutamate  (cytosol)
   Genes: NODE_1_length_1542392_cov_147_430823_755 or NODE_3_length_604838_cov_116_876490_547

2. N-acetyl-g-glutamyl-phosphate reductase, EC 1.2.1.38
   N-Acetyl-L-glutamate 5-semialdehyde + NADP+ + Phosphate <=> N-Acetyl-L-glutamyl 5-phosphate + H+ + NADPH  (cytosol)
   Genes: NODE_1_length_1542392_cov_147_430823_752

3. N-acetylglutamate synthase, EC 2.3.1.1
   Acetyl-CoA + L-Glutamate => N-Acetyl-L-glutamate + CoA + H+  (cytosol)
   Genes: NODE_1_length_1542392_cov_147_430823_753 or NODE_5_length_267825_cov_149_979145_172

4. Acetylglutamate kinase, EC 2.7.2.8
   N-Acetyl-L-glutamate + ATP => N-Acetyl-L-glutamyl 5-phosphate + ADP  (cytosol)
   Genes: NODE_1_length_1542392_cov_147_430823_754

5. Glutamate 5-kinase, EC 2.7.2.11
   ATP + L-Glutamate => ADP + L-Glutamate 5-phosphate  (cytosol)
   Genes: NODE_3_length_604838_cov_116_876490_518

6. Glutamate-5-semialdehyde dehydrogenase, EC 1.2.1.41
   L-Glutamate 5-phosphate + H+ + NADPH => L-Glutamate 5-semialdehyde + NADP+ + Phosphate  (cytosol)
   Genes: NODE_3_length_604838_cov_116_876490_517

7. L-glutamate 5-semialdehyde dehydratase (spontaneous)
   L-Glutamate 5-semialdehyde => 1-Pyrroline-5-carboxylate + H2O + H+  (cytosol)
   Genes: none (spontaneous)

8. 1-pyrroline-5-carboxylate dehydrogenase, EC 1.2.1.88, 1.5.1.12
   1-Pyrroline-5-carboxylate + 2 H2O + NAD+ => L-Glutamate + H+ + NADH  (cytosol)
   Genes: NODE_9_length_135280_cov_162_170285_97

9. Ornithine transaminase, EC 2.6.1.13
   2-Oxoglutarate + Ornithine <=> L-Glutamate 5-semialdehyde + L-Glutamate  (cytosol)
   Genes: NODE_3_length_604838_cov_116_876490_547

10. Pyrroline-5-carboxylate reductase, EC 1.5.1.2
   1-Pyrroline-5-carboxylate + 2 H+ + NADPH => NADP+ + L-Proline  (cytosol)
   Genes: NODE_1_length_1542392_cov_147_430823_556 or NODE_1_length_1542392_cov_147_430823_748 or NODE_3_length_604838_cov_116_876490_519 or NODE_4_length_390096_cov_162_511842_32

11. Ornithine cyclodeaminase, EC 4.3.1.12
   Ornithine <=> Ammonium + L-Proline  (cytosol)
   Genes: NODE_5_length_267825_cov_149_979145_101

12. Proline oxidase  L proline  NAD, EC 1.5.1.2, 1.5.99.8
   NAD+ + L-Proline => 1-Pyrroline-5-carboxylate + 2 H+ + NADH  (cytosol)
   Genes: NODE_2_length_1413223_cov_135_813849_110

13. Pyrroline-5-carboxylate reductase(nadh), EC 1.5.1.2, 1.5.99.8
   1-Pyrroline-5-carboxylate + 2 H+ + NADH => NAD+ + L-Proline  (cytosol)
   Genes: NODE_3_length_604838_cov_116_876490_519

14. Adenosylmethionine decarboxylase, EC 4.1.1.50
   S-Adenosyl-L-methionine + H+ => S-Adenosylmethioninamine + CO2  (cytosol)
   Genes: NODE_1_length_1542392_cov_147_430823_326 or NODE_4_length_390096_cov_162_511842_348

15. Spermidine synthase, EC 2.5.1.16
   S-Adenosylmethioninamine + Putrescine => 5-Methylthioadenosine + H+ + Spermidine  (cytosol)
   Genes: NODE_4_length_390096_cov_162_511842_192

16. Methylthioadenosine nucleosidase, EC 3.2.2.16, 3.2.2.9
   5-Methylthioadenosine + H2O => 5-Methylthio-D-ribose + Adenine  (cytosol)
   Genes: NODE_1_length_1542392_cov_147_430823_515 or NODE_3_length_604838_cov_116_876490_397

17. 5-methylthioribose kinase, EC 2.7.1.100
   5-Methylthio-D-ribose + ATP => 5-Methylthio-5-deoxy-D-ribose 1-phosphate + ADP + H+  (cytosol)
   Genes: NODE_1_length_1542392_cov_147_430823_853

18. 5-methylthioribose-1-phosphate isomerase, EC 5.3.1.23
   5-Methylthio-5-deoxy-D-ribose 1-phosphate <=> 5-Methylthio-5-deoxy-D-ribulose 1-phosphate  (cytosol)
   Genes: NODE_1_length_1542392_cov_147_430823_854 or NODE_9_length_135280_cov_162_170285_58

19. 5-Methylthio-5-deoxy-D-ribulose 1-phosphate dehydratase, EC 4.2.1.109
   5-Methylthio-5-deoxy-D-ribulose 1-phosphate => 2,3-diketo-5-methylthio-1-phosphopentane + H2O  (cytosol)
   Genes: NODE_1_length_1542392_cov_147_430823_848

20. Aminopeptidase (pro-gly)
   H2O + L-Prolinylglycine => Glycine + L-Proline  (cytosol)
   Genes: NODE_2_length_1413223_cov_135_813849_28 or NODE_3_length_604838_cov_116_876490_37

21. Argininosuccinate synthase, EC 6.3.4.5
   L-Aspartate + ATP + L-Citrulline => AMP + N(omega)-(L-Arginino)succinate + H+ + Diphosphate  (cytosol)
   Genes: NODE_1_length_1542392_cov_147_430823_281

22. Argininosuccinate lyase, EC 4.3.2.1
   N(omega)-(L-Arginino)succinate <=> L-Arginine + Fumarate  (cytosol)
   Genes: NODE_1_length_1542392_cov_147_430823_1355 or NODE_1_length_1542392_cov_147_430823_282

23. Arginine decarboxylase, EC 4.1.1.19
   L-Arginine + H+ => Agmatine + CO2  (cytosol)
   Genes: NODE_1_length_1542392_cov_147_430823_926

24. Agmatinase, EC 3.5.3.11
   Agmatine + H2O => Putrescine + Urea  (cytosol)
   Genes: NODE_4_length_390096_cov_162_511842_193

25. Putrescine Transaminase, EC 2.6.1.29, 2.6.1.82
   2-Oxoglutarate + Putrescine => 4-Aminobutanal + L-Glutamate  (cytosol)
   Genes: NODE_2_length_1413223_cov_135_813849_1435 or NODE_2_length_1413223_cov_135_813849_478

26. Aminobutyraldehyde dehydrogenase, EC 1.2.1.-, 1.2.1.19, 1.2.1.3
   4-Aminobutanal + H2O + NAD+ => 4-Aminobutanoate + 2 H+ + NADH  (cytosol)
   Genes: NODE_1_length_1542392_cov_147_430823_1350

27. 4-aminobutyrate transaminase, EC 2.6.1.19
   4-Aminobutanoate + 2-Oxoglutarate => L-Glutamate + Succinic semialdehyde  (cytosol)
   Genes: NODE_2_length_1413223_cov_135_813849_1302 or NODE_2_length_1413223_cov_135_813849_1435 or NODE_9_length_135280_cov_162_170285_82

28. Succinate-semialdehyde dehydrogenase (NAD), EC 1.2.1.16, 1.2.1.24
   H2O + NAD+ + Succinic semialdehyde => 2 H+ + NADH + Succinate  (cytosol)
   Genes: NODE_2_length_1413223_cov_135_813849_1298 or NODE_9_length_135280_cov_162_170285_80

29. Succinate-semialdehyde dehydrogenase (NADP), EC 1.2.1.16, 1.2.1.79
   H2O + NADP+ + Succinic semialdehyde => 2 H+ + NADPH + Succinate  (cytosol)
   Genes: NODE_2_length_1413223_cov_135_813849_1298 or NODE_9_length_135280_cov_162_170285_80

30. Carbamoyl-phosphate synthase (glutamine-hydrolysing), EC 6.3.5.5
   2 ATP + L-Glutamine + H2O + Bicarbonate => 2 ADP + Carbamoyl phosphate + L-Glutamate + 2 H+ + Phosphate  (cytosol)
   Genes: NODE_1_length_1542392_cov_147_430823_1000 and NODE_1_length_1542392_cov_147_430823_1001

Subsystem: Arginine and proline metabolism